Pseudomonas_E_yamanorum_MAG_01_testmultiplegenomes (TheMEMOLab/SalmonMicrobialGenomeAtlas_SMGA): Valine, leucine and isoleucine degradation
Organism: an organism or community that the file does not name
16 reactions and 14 genes.
The model file names no subsystems; reactions are grouped by the subsystem or pathway that their identifiers have in BiGG, VMH, KEGG or MetaCyc, so a group may be only a fragment of its pathway.

1. acetyl CoA propanoyl CoA 2 C acetyltransferase, EC 2.3.1.16, 2.3.1.9
   Acetyl-CoA + Propanoyl-CoA <=> CoA + 2-Methyl-3-acetoacetyl-CoA  (cytosol)
   Genes: Pseudomonas_E_yamanorum_MAG_01__testmultiplegenomes.RAST.CDS.214 or Pseudomonas_E_yamanorum_MAG_01__testmultiplegenomes.RAST.CDS.2185 or Pseudomonas_E_yamanorum_MAG_01__testmultiplegenomes.RAST.CDS.200 or Pseudomonas_E_yamanorum_MAG_01__testmultiplegenomes.RAST.CDS.3045

2. L leucine NAD plus oxidoreductase deaminating, EC 1.4.1.9
   H2O + NAD+ + L-Leucine <=> H+ + Ammonium + NADH + 4-Methyl-2-oxopentanoate  (cytosol)
   Genes: Pseudomonas_E_yamanorum_MAG_01__testmultiplegenomes.RAST.CDS.949

3. L Leucine 2 oxoglutarate aminotransferase, EC 2.6.1.42, 2.6.1.6, 2.6.1.67
   2-Oxoglutarate + L-Leucine <=> L-Glutamate + 4-Methyl-2-oxopentanoate  (cytosol)
   Genes: Pseudomonas_E_yamanorum_MAG_01__testmultiplegenomes.RAST.CDS.180

4. R07601, EC 1.2.4.4
   H+ + Thiamine diphosphate + 4-Methyl-2-oxopentanoate => CO2 + 3-Methyl-1-hydroxybutyl-TPP  (cytosol)
   Genes: Pseudomonas_E_yamanorum_MAG_01__testmultiplegenomes.RAST.CDS.712 and Pseudomonas_E_yamanorum_MAG_01__testmultiplegenomes.RAST.CDS.711

5. L Valine 2 oxoglutarate aminotransferase, EC 2.6.1.42, 2.6.1.6
   2-Oxoglutarate + L-Valine <=> L-Glutamate + 3-Methyl-2-oxobutanoate  (cytosol)
   Genes: Pseudomonas_E_yamanorum_MAG_01__testmultiplegenomes.RAST.CDS.180

6. L Valine NAD plus oxidoreductasedeaminating, EC 1.4.1.-, 1.4.1.23, 1.4.1.9
   H2O + NAD+ + L-Valine <=> H+ + Ammonium + NADH + 3-Methyl-2-oxobutanoate  (cytosol)
   Genes: Pseudomonas_E_yamanorum_MAG_01__testmultiplegenomes.RAST.CDS.949

7. R07599, EC 1.2.4.4
   H+ + Thiamine diphosphate + 3-Methyl-2-oxobutanoate => CO2 + 2m1hptpp  (cytosol)
   Genes: Pseudomonas_E_yamanorum_MAG_01__testmultiplegenomes.RAST.CDS.711 and Pseudomonas_E_yamanorum_MAG_01__testmultiplegenomes.RAST.CDS.712

8. R07600, EC 1.2.4.4
   Lipoamide + 2m1hptpp <=> Thiamine diphosphate + S-(2-Methylpropanoyl)-dihydrolipoamide  (cytosol)
   Genes: Pseudomonas_E_yamanorum_MAG_01__testmultiplegenomes.RAST.CDS.712 and Pseudomonas_E_yamanorum_MAG_01__testmultiplegenomes.RAST.CDS.711

9. R07603, EC 1.2.4.4
   H+ + Thiamine diphosphate + (S)-3-Methyl-2-oxopentanoate => CO2 + 2m1hbtpp  (cytosol)
   Genes: Pseudomonas_E_yamanorum_MAG_01__testmultiplegenomes.RAST.CDS.712 and Pseudomonas_E_yamanorum_MAG_01__testmultiplegenomes.RAST.CDS.711

10. L Isoleucine 2 oxoglutarate aminotransferase, EC 2.6.1.42
   2-Oxoglutarate + L-Isoleucine <=> L-Glutamate + (S)-3-Methyl-2-oxopentanoate  (cytosol)
   Genes: Pseudomonas_E_yamanorum_MAG_01__testmultiplegenomes.RAST.CDS.180

11. 3 methylbutanoyl CoA acceptor 2 3 oxidoreductase, EC 1.3.8.4, 1.3.99.10, 1.3.99.3
   FADH2 + 3-Methylbut-2-enoyl-CoA => H+ + FAD + Isovaleryl-CoA  (cytosol)
   Genes: Pseudomonas_E_yamanorum_MAG_01__testmultiplegenomes.RAST.CDS.2770

12. 3 Methylcrotonoyl CoA carbon dioxide ligase ADP forming, EC 6.4.1.4
   ATP + Bicarbonate + 3-Methylbut-2-enoyl-CoA => H+ + ADP + Phosphate + 3-Methylglutaconyl-CoA  (cytosol)
   Genes: Pseudomonas_E_yamanorum_MAG_01__testmultiplegenomes.RAST.CDS.2771

13. L Alanine 3 oxopropanoate aminotransferase, EC 2.6.1.18
   L-Alanine + 2-Methyl-3-oxopropanoate <=> Pyruvate + 3aib_L  (cytosol)
   Genes: Pseudomonas_E_yamanorum_MAG_01__testmultiplegenomes.RAST.CDS.2898 or Pseudomonas_E_yamanorum_MAG_01__testmultiplegenomes.RAST.CDS.2473

14. 2S 3S 3 Hydroxy 2 methylbutanoyl CoA hydro liase, EC 4.2.1.17
   (S)-3-Hydroxy-2-methylbutyryl-CoA <=> H2O + Trans-2-Methylbut-2-enoyl-CoA  (cytosol)
   Genes: Pseudomonas_E_yamanorum_MAG_01__testmultiplegenomes.RAST.CDS.164

15. S 3 Hydroxyisobutyryl CoA hydro lyase, EC 4.2.1.17
   H2O + 2-Methylprop-2-enoyl-CoA <=> (S)-3-Hydroxyisobutyryl-CoA  (cytosol)
   Genes: Pseudomonas_E_yamanorum_MAG_01__testmultiplegenomes.RAST.CDS.164

16. S 3 Hydroxyisobutyryl CoA hydrolase, EC 3.1.2.4
   H2O + (S)-3-Hydroxyisobutyryl-CoA => H+ + CoA + 3-Hydroxy-2-methylpropanoate  (cytosol)
   Genes: Pseudomonas_E_yamanorum_MAG_01__testmultiplegenomes.RAST.CDS.307